B_bin.31 (SizheQiu/OralMicroIX): Vitamin B12 and protoheme metabolism
Organism: an organism or community that the file does not name
3 reactions and 3 genes.
The model file names no subsystems; reactions are grouped by the subsystem or pathway that their identifiers have in BiGG, VMH, KEGG or MetaCyc, so a group may be only a fragment of its pathway.

1. GDOCBIK
   Adenosyl cobinamide + GTP <-> Adenosyl cobinamide phosphate + GDP + H+  (cytosol)
   Genes: k141_536224_length_9961_cov_13_0000_6

2. SAMU3
   S-Adenosyl-L-methionine + 7 H+ + Uroporphyrinogen III -> S-Adenosyl-L-homocysteine + Precorrin-1  (cytosol)
   Genes: k141_2347751_length_9791_cov_12_5436_11 or k141_2347751_length_9791_cov_12_5436_9

3. ALMPC
   S-Adenosyl-L-methionine + Precorrin-1 -> S-Adenosyl-L-homocysteine + Dihydrosirohydrochlorin + 8 H+  (cytosol)
   Genes: k141_2347751_length_9791_cov_12_5436_9